One subsystem of Gut microbiome atlas model msp_0963c, a genome-scale metabolic model of Campylobacter hominis (metagenomic species pangenome msp_0963c): 12 reactions.
The model file names no subsystems; reactions are grouped by the subsystem or pathway that their identifiers have in BiGG, VMH, KEGG or MetaCyc, so a group may be only a fragment of its pathway.

1. rxn00735, EC 1.1.1.85
   NADH + CO2 + 2-Oxobutyrate <=> NAD + D-erythro-3-Methylmalate  (cytosol)

2. rxn02751
   H2O + Citraconate <=> D-erythro-3-Methylmalate  (cytosol)

3. 3-Carboxy-3-hydroxy-4-methylpentanoate 3-methyl-2-oxobutanoate-lyase, EC 2.3.3.13, 4.1.3.12
   H2O + Acetyl-CoA + 3-Methyl-2-oxobutanoate => CoA + H+ + 2-Isopropylmalate  (cytosol)

4. 2-Isopropylmalate hydro-lyase, EC 4.2.1.33
   2-Isopropylmalate <=> H2O + 2-Isopropylmaleate  (cytosol)

5. 3-Isopropylmalate hydro-lyase, EC 4.2.1.33
   3-Isopropylmalate <=> H2O + 2-Isopropylmaleate  (cytosol)

6. (R)-2-Methylmalate hydro-lyase, EC 4.2.1.35
   D-Citramalate <=> H2O + Citraconate  (cytosol)

7. 3-Isopropylmalate:NAD+ oxidoreductase, EC 1.1.1.85
   NAD + 3-Isopropylmalate <=> NADH + H+ + 2-isopropyl-3-oxosuccinate  (cytosol)

8. (R)-2,3-Dihydroxy-3-methylbutanoate:NADP+ oxidoreductase, EC 1.1.1.86
   NADPH + H+ + 2-Oxo-3-hydroxyisovalerate => NADP + 2,3-Dihydroxy-isovalerate  (cytosol)

9. 2-aceto-2-hydroxybutanoate synthase, EC 4.1.3.18
   Pyruvate + H+ + 2-Oxobutyrate => CO2 + 2-Aceto-2-hydroxybutanoate  (cytosol)

10. (S)-2-Aceto-2-hydroxybutanoate:NADP+ oxidoreductase (isomerizing), EC 1.1.1.86, 5.4.99.3
   2-Aceto-2-hydroxybutanoate <=> (R)-3-Hydroxy-3-methyl-2-oxopentanoate  (cytosol)

11. (R)-2,3-Dihydroxy-3-methylpentanoate:NADP+ oxidoreductase, EC 1.1.1.86
   NADPH + H+ + (R)-3-Hydroxy-3-methyl-2-oxopentanoate => NADP + 2,3-Dihydroxy-3-methylvalerate  (cytosol)

12. (R)-2,3-Dihydroxy-3-methylpentanoate hydro-lyase, EC 4.2.1.9
   2,3-Dihydroxy-3-methylvalerate => H2O + 3MOP  (cytosol)

Subsystem: Valine, leucine and isoleucine biosynthesis